One subsystem of bin_141 (David-Lee86/min-com-choc), a genome-scale metabolic model of an organism or community that the file does not name: 3 reactions and 5 genes.

1. L-Phenylalanine:2-oxoglutarate aminotransferase
   L-phenylalanine + 2-oxoglutarate ⇌ 3-phenyl-2-oxopropanoate + L-glutamate  (cytosol)
   Genes: (bin_141_contig3_360589_361794_-) or (bin_141_contig3_361798_363156_-)

2. Chorismate pyruvatemutase
   chorismate → prephenate  (cytosol)
   Genes: bin_141_contig5_572902_573231_-

3. Prephenate hydro-lyase (decarboxylating)
   H+ + prephenate → 3-phenyl-2-oxopropanoate + H2O + CO2  (cytosol)
   Genes: (bin_141_contig5_692553_692954_-) or (bin_141_contig5_692885_693445_-)

Subsystem: L-phenylalanine biosynthesis I